Path2Models BMID000000141894: Styrene degradation
Organism: Clostridium difficile (strain R20291)
1 reaction and 1 gene.
The model assigns no subsystems; reactions are grouped by the KEGG pathway of their KEGG reaction, so a group may be only a fragment of its pathway. Arrows are two-way because the pipeline did not curate directions.

1. phenylacetonitrile aminohydrolase (MNXR17615_i), EC 3.5.5.1
   2 H2O + phenylacetonitrile ⇌ NH4(+) + phenylacetate  (intracellular)
   Genes: CDR20291_2733